glycolate and glyoxylate degradation I in Acidaminococcus intestini
Subsystem of Generated by homology with MetaCyc database (JunGeng/Microbiota-D3), a genome-scale metabolic model of Acidaminococcus intestini. It holds 3 reactions and 4 genes.

- an oxidized electron carrier + glycolate → A(H2) + glyoxylate in the system. glycolate dehydrogenase;glycolate oxidase (EC 1.1.99.14), encoded by NQ562_RS08170 or NQ562_RS00635. Rhea 21264; KEGG R00476.
- ATP + (R)-glycerate → 2-phospho-D-glycerate + ADP + H+ in the system. glycerate 2-kinase (EC 2.7.1.165), encoded by NQ562_RS01515. Rhea 27378; KEGG R08572.
- (R)-glycerate + NAD+ ⇌ NADH + H+ + tartronate semialdehyde in the system. tartronate semialdehyde reductase, encoded by NQ562_RS00670. Rhea 18848; KEGG R01745.

Genes: NQ562_RS08170, NQ562_RS00635, NQ562_RS01515, NQ562_RS00670